Cofactor and Prosthetic Group Biosynthesis,  Pyrroloquinoline quinone biosynthesis in an organism or community that the file does not name
Subsystem of 31800 (SBRG/Pseudomonas_putida_GEMs), a genome-scale metabolic model of an organism or community that the file does not name. It holds 6 reactions and 4 genes.
The model file names no subsystems; reactions are grouped by the subsystem or pathway that their identifiers have in BiGG, VMH, KEGG or MetaCyc, so a group may be only a fragment of its pathway.

1. Peptide pqqA ligase glutamate tyrosine ligase
   Peptide pqqA from Pseudomonas putida MWTKPAYTDLRIGFEVTMYFANR -> 2 H+ + Peptide pqqA from pseudomonas cycled  (cytosol)
   Genes: pqqA [PP_0380] and PP_0376

2. PqqF endopeptidase
   4 H2O + Peptide pqqA from pseudomonas cycled -> 2 amino 4 5 2 amino 2 carboxylatoethyl 2 hydroxyphenylpentanedioate + Tripeptide derivated from pqq biosynthesis  (cytosol)
   Genes: PP_0381

3. Pyrroloquinolone quinone biosynthesis 3pqq
   2 amino 4 5 2 amino 2 carboxylatoethyl 2 hydroxyphenylpentanedioate <-> 2 amino 4 3 2 amino 2 carboxylatoethyl 6 oxocyclohexa 1 4 dien 1 ylpentanedioate  (cytosol)

4. pyrroloquinoline quinone biosynthesis 2pqq
   2 amino 4 3 2 amino 2 carboxylatoethyl 6 oxocyclohexa 1 4 dien 1 ylpentanedioate <-> 6 2 amino 2 carboxylatoethyl 1 2 3 4 tetrahydroquinoline 2 4 dicarboxylate + H2O  (cytosol)

5. pyrroloquinoline quinone biosynthesis 1pqq
   6 2 amino 2 carboxylatoethyl 1 2 3 4 tetrahydroquinoline 2 4 dicarboxylate + O2 <-> 6 2 amino 2 carboxylatoethyl 7 hydroxy 8 oxo 1 2 3 4 7 8 hexahydroquinoline 2 4 dicarboxylate  (cytosol)

6. pyrroloquinoline quinone synthase
   6 2 amino 2 carboxylatoethyl 7 hydroxy 8 oxo 1 2 3 4 7 8 hexahydroquinoline 2 4 dicarboxylate + 3 O2 <-> 2 Hydrogen peroxide + 2 H2O + Reduced pyrroloquinoline-quinone  (cytosol)
   Genes: PP_0378

Genes: pqqA, PP_0376, PP_0381, PP_0378